One subsystem of nies144 (asaldivar93/haematococcus_lacustris), a genome-scale metabolic model of an organism or community that the file does not name: 2 reactions and 3 genes.

1. starch synthase (300 glc units) (chloroplast)
   300 ADPglucose + H2O → 300 ADP + 300 H+ + starch n=300 repeat units (80 repeat units amylose, 220 repeat units amylopectin, corresponds to maize starch)  (chloroplast)
   Genes: GFH29014.1 or GFH19153.1 or GFH29014.1 or GFH19153.1 or GFH21717.1 or GFH19153.1 or GFH21717.1 or GFH19153.1 or GFH21717.1 or GFH29014.1 or GFH19153.1 or GFH21717.1 or GFH29014.1 or GFH19153.1 or GFH29014.1 or GFH19153.1 or GFH29014.1 or GFH19153.1

Boundary reactions, chloroplast, leaves the system: starch n=300 repeat units (80 repeat units amylose, 220 repeat units amylopectin, corresponds to maize starch).

Genes: GFH29014.1, GFH19153.1, GFH21717.1

Subsystem: G_Starch metabolism